Model Exported from COBRA Toolbox (hongzhonglu/yeast_GEM_multi_omics_analysis): tRNA metabolism
Organism: Saccharomyces cerevisiae S288C
26 reactions and 27 genes.

- ATP + L-arginine + tRNA(Arg) -> AMP + Arg-tRNA(Arg) + diphosphate in the cytoplasm. arginyl-tRNA synthetase, encoded by YDR341C.
- ATP + L-asparagine + tRNA(Asn) -> AMP + Asn-tRNA(Asn) + diphosphate in the cytoplasm. Asparaginyl-tRNA synthetase, encoded by DED81 [YHR019C].
- ATP + L-aspartate + tRNA(Asp) -> AMP + Asp-tRNA(Asp) + diphosphate in the cytoplasm. Aspartyl-tRNA synthetase, encoded by DPS1 [YLL018C].
- ATP + L-aspartate + tRNA(Asp) -> AMP + Asp-tRNA(Asp) + diphosphate in the cytoplasm. Aspartyl-tRNA synthetase, encoded by MSD1 [YPL104W].
- ATP + L-cysteine + tRNA(Cys) -> AMP + Cys-tRNA(Cys) + diphosphate in the cytoplasm. cysteinyl-tRNA synthetase, encoded by CRS1 [YNL247W].
- ATP + L-glutamine + tRNA(Gln) -> AMP + diphosphate + Gln-tRNA(Gln) in the cytoplasm. glutaminyl-tRNA synthetase, encoded by GLN4 [YOR168W].
- ATP + L-glutamate + tRNA(Glu) -> AMP + diphosphate + Glu-tRNA(Glu) in the cytoplasm. glutamyl-tRNA synthetase, encoded by GUS1 [YGL245W].
- ATP + L-glutamate + tRNA(Glu) -> AMP + diphosphate + Glu-tRNA(Glu) in the cytoplasm. glutamyl-tRNA synthetase, encoded by MSE1 [YOL033W].
- ATP + L-histidine + tRNA(His) -> AMP + diphosphate + His-tRNA(His) in the cytoplasm. histidyl-tRNA synthetase, encoded by HTS1 [YPR033C].
- ATP + L-histidine + tRNA(His) -> AMP + diphosphate + His-tRNA(His) in the cytoplasm. histidyl-tRNA synthetase, encoded by HTS1 [YPR033C].
- ATP + L-isoleucine + tRNA(Ile) -> AMP + diphosphate + Ile-tRNA(Ile) in the cytoplasm. isoleucyl-tRNA synthetase, encoded by ILS1 [YBL076C].
- ATP + L-leucine + tRNA(Leu) -> AMP + diphosphate + Leu-tRNA(Leu) in the cytoplasm. leucyl-tRNA synthetase, encoded by CDC60 [YPL160W].
- ATP + L-lysine + tRNA(Lys) -> AMP + diphosphate + Lys-tRNA(Lys) in the cytoplasm. lysyl-tRNA synthetase, encoded by KRS1 [YDR037W].
- ATP + L-methionine + tRNA(Met) -> AMP + diphosphate + Met-tRNA(Met) in the cytoplasm. methionyl-tRNA synthetase, encoded by MES1 [YGR264C].
- ATP + L-phenylalanine + tRNA(Phe) -> AMP + diphosphate + Phe-tRNA(Phe) in the cytoplasm. phenylalanyl-tRNA synthetase, encoded by FRS2 [YFL022C] and FRS1 [YLR060W].
- ATP + L-proline + tRNA(Pro) -> AMP + diphosphate + Pro-tRNA(Pro) in the cytoplasm. prolyl-tRNA synthetase, encoded by YHR020W. model.S(601,719) curated (PR #222)
- ATP + L-serine + tRNA(Ser) -> AMP + diphosphate + Ser-tRNA(Ser) in the cytoplasm. seryl-tRNA synthetase, encoded by SES1 [YDR023W] or DIA4 [YHR011W].
- ATP + L-threonine + tRNA(Thr) -> AMP + diphosphate + Thr-tRNA(Thr) in the cytoplasm. threonyl-tRNA synthetase, encoded by THS1 [YIL078W].
- ATP + L-threonine + tRNA(Thr) -> AMP + diphosphate + Thr-tRNA(Thr) in the cytoplasm. threonyl-tRNA synthetase, encoded by MST1 [YKL194C].
- ATP + L-tryptophan + tRNA(Trp) -> AMP + diphosphate + Trp-tRNA(Trp) in the cytoplasm. tryptophanyl-tRNA synthetase, encoded by WRS1 [YOL097C].
- ATP + L-valine + tRNA(Val) -> AMP + diphosphate + Val-tRNA(Val) in the cytoplasm. valyl-tRNA synthetase, encoded by VAS1 [YGR094W].
- H2O + Glycyl-tRNA(Ala) <-> H+ + L-glycine + tRNA(Ala) in the cytoplasm. D-aminoacyl-tRNA deacylase (DTD) (EC 3.1.1.96) (D-tyrosyl-tRNA(Tyr) deacylase) (Gly-tRNA(Ala) deacylase) (EC 3.1.1.-), encoded by DTD1 [YDL219W]. added after new annotation (PR #142) | model.S(601,3584) curated (PR #222)
- ATP + L-glycine + tRNA(Gly) -> AMP + diphosphate + Gly-tRNA(Gly) in the cytoplasm. glycyl-tRNA synthetase, encoded by GRS1 [YBR121C] or GRS2 [YPR081C].
- ATP + L-alanine + tRNA(Ala) -> Ala-tRNA(Ala) + AMP + diphosphate in the cytoplasm. alanyl-tRNA synthetase, encoded by ALA1 [YOR335C].
- H2O + D-tyrosyl-tRNA(Tyr) <-> H+ + tRNA(Tyr) + D-tyrosine in the cytoplasm. D-aminoacyl-tRNA deacylase (DTD) (EC 3.1.1.96) (D-tyrosyl-tRNA(Tyr) deacylase) (Gly-tRNA(Ala) deacylase) (EC 3.1.1.-), encoded by DTD1 [YDL219W]. added after new annotation (PR #142)
- ATP + L-tyrosine + tRNA(Tyr) -> AMP + diphosphate + Tyr-tRNA(Tyr) in the cytoplasm. tyrosyl-tRNA synthetase, encoded by TYS1 [YGR185C].

Genes: ALA1, YDR341C, DED81, DPS1, MSD1, CRS1, GLN4, GUS1, MSE1, GRS1, GRS2, HTS1, ILS1, CDC60, KRS1, MES1, FRS2, FRS1, YHR020W, SES1, DIA4, THS1, MST1, WRS1, TYS1, VAS1, DTD1